Organism: Saccharomyces cerevisiae S288C
Source: YMDB

## Proteins
Probable 1-acyl-sn-glycerol-3-phosphate acyltransferase (SLC1, YDL052C, P33333); Glycerol-3-phosphate O-acyltransferase 1 (GPT1, YBL011W, P32784); Glycerol-3-phosphate O-acyltransferase 2 (GPT2, YKR067W, P36148); Lysophospholipid acyltransferase (ALE1, YOR175C, Q08548); CDP-diacylglycerol--glycerol-3-phosphate 3-phosphatidyltransferase (PGS1, YCL004W, P25578); Phosphatidate cytidylyltransferase (CDS1, YBR029C, P38221); Cardiolipin synthase (CRD1, YDL142C, Q07560); Lipase 5 (TGL5, YOR081C, Q12043); Lipase 4 (TGL4, YKR089C, P36165); Phosphatidylglycerophosphatase GEP4, mitochondrial (GEP4, YHR100C, P38812); Taz1p (N1NWI7); Cld1p (N1P9W4); Mitochondrial distribution and morphology protein 35 (MDM35, YKL053C-A, O60200); Mitochondrial distribution and morphology protein 10 (MDM10, YAL010C, P18409); Maintenance of mitochondrial morphology protein 1 (MMM1, YLL006W, P41800); Mitochondrial distribution and morphology protein 34 (MDM34, YGL219C, P53083); Phosphatidate cytidylyltransferase, mitochondrial (TAM41, YGR046W, P53230); Protein UPS1, mitochondrial (UPS1, YLR193C, Q05776); Lysophosphatidic acid:oleoyl-CoA acyltransferase 1 (LOA1, YPR139C, Q06508); Mitochondrial distribution and morphology protein 12 (MDM12, YOL009C, Q92328)

## Metabolites
Coenzyme A; Glycerol 3-phosphate; Pyrophosphate; LPA(16:0/0:0); Cytidine triphosphate; Palmityl-CoA; Dihydroxyacetone phosphate; Cytidine monophosphate; NADPH; NADP; hexadec-2-enoyl-CoA; palmitoyl-CoA; hydron; water; phosphate; PA(16:0/16:1(9Z)); CL(14:1(9Z)/18:1(11Z)/18:1(9Z)/22:1(9Z)); 1-MLCL(0:0/16:0/16:0/16:0); 2-MLCL(16:0/16:0/16:0/0:0); CDP-DG(14:1(9Z)/18:1(11Z)); CDP-DG(18:1(9Z)/22:1(9Z)); PA(14:1(9Z)/18:1(11Z)); PGP(14:1(9Z)/18:1(11Z)); PG(14:1(9Z)/18:1(11Z)); Glycerone phosphate

## Reactions of these enzymes among the pathway's metabolites
1. PA(14:1(9Z)/18:1(11Z)) + Hydrogen Ion + Cytidine triphosphate => Pyrophosphate + CDP-DG(14:1(9Z)/18:1(11Z)); enzyme: Phosphatidate cytidylyltransferase (CDS1), Phosphatidate cytidylyltransferase, mitochondrial (TAM41)
2. CDP-DG(14:1(9Z)/18:1(11Z)) + Glycerol 3-phosphate => PGP(14:1(9Z)/18:1(11Z)) + Hydrogen Ion + Cytidine monophosphate; enzyme: CDP-diacylglycerol--glycerol-3-phosphate 3-phosphatidyltransferase (PGS1)
3. PGP(14:1(9Z)/18:1(11Z)) + Water => Phosphate + PG(14:1(9Z)/18:1(11Z)); enzyme: Phosphatidylglycerophosphatase GEP4, mitochondrial (GEP4)
4. PG(14:1(9Z)/18:1(11Z)) + CDP-DG(18:1(9Z)/22:1(9Z)) => Cytidine monophosphate + Hydrogen Ion + CL(14:1(9Z)/18:1(11Z)/18:1(9Z)/22:1(9Z)); enzyme: Cardiolipin synthase (CRD1)
5. CL(14:1(9Z)/18:1(11Z)/18:1(9Z)/22:1(9Z)) => 1-MLCL(0:0/16:0/16:0/16:0); enzyme: Cld1p (N1P9W4)
6. 2-MLCL(16:0/16:0/16:0/0:0) => CL(14:1(9Z)/18:1(11Z)/18:1(9Z)/22:1(9Z)); enzyme: Taz1p (N1NWI7)

Pathway: Cardiolipin Biosynthesis CL(14:1(9Z)/18:1(11Z)/18:1(9Z)/22:1(9Z)) (PW011320)